158847.0 (lanl/friendlyNets): One carbon pool by folate
Organism: Megamonas hypermegale
8 reactions and 6 genes.
The model file names no subsystems; reactions are grouped by the subsystem or pathway that their identifiers have in BiGG, VMH, KEGG or MetaCyc, so a group may be only a fragment of its pathway.

1. 5,10-methylenetetrahydrofolate:NADP+ oxidoreductase, EC 1.5.1.5
   NADP + 5-10-Methylenetetrahydrofolate <-> 5-10-Methenyltetrahydrofolate + NADPH  (cytosol)
   Genes: SNU94649.1

2. 5,10-Methenyltetrahydrofolate 5-hydrolase(decyclizing), EC 3.5.4.9
   H2O + 5-10-Methenyltetrahydrofolate <-> H+ + 10-Formyltetrahydrofolate  (cytosol)
   Genes: SNU94649.1

3. rxn03005, EC 2.1.2.2
   N-Formyl-GAR + 2 H+ + Tetrahydrofolate <-> GAR + H2O + 5-10-Methenyltetrahydrofolate  (cytosol)
   Genes: SNU98080.1

4. S-Aminomethyldihydrolipoylprotein:(6S)-tetrahydrofolate aminomethyltransferase (ammonia-forming), EC 2.1.2.10
   H2O + 5-10-Methenyltetrahydrofolate <-> H+ + 5-Formyltetrahydrofolate  (cytosol)
   Genes: SNV00000.1

5. 5-Formyltetrahydrofolate cyclo-ligase (ADP-forming), EC 6.3.3.2
   5-Formyltetrahydrofolate + ATP -> ADP + Phosphate + 5-10-Methenyltetrahydrofolate  (cytosol)
   Genes: SNU93606.1

6. Formate:tetrahydrofolate ligase (ADP-forming), EC 6.3.4.3
   ATP + Formate + Tetrahydrofolate -> ADP + Phosphate + 10-Formyltetrahydrofolate  (cytosol)
   Genes: SNU94643.1

7. 5,6,7,8-Tetrahydrofolate:NADP+ oxidoreductase, EC 1.5.1.3
   NADP + Tetrahydrofolate <-> NADPH + H+ + Dihydrofolate  (cytosol)
   Genes: SNV00453.1

8. Dihydrofolate:NADP+ oxidoreductase, EC 1.5.1.3
   Dihydrofolate + NADP <-> Folate + NADPH + H+  (cytosol)
   Genes: SNV00453.1

Genes: SNU94649.1, SNU93606.1, SNU94643.1, SNU98080.1, SNV00000.1, SNV00453.1